Histidine metabolism in Fusobacterium hwasookii ChDC F300
Subsystem of 1307444.5 (emmamglass/Bacterial_Pathogens_GENRE_Database), a genome-scale metabolic model of Fusobacterium hwasookii ChDC F300. It holds 7 reactions and 8 genes.
The model file names no subsystems; reactions are grouped by the subsystem or pathway that their identifiers have in BiGG, VMH, KEGG or MetaCyc, so a group may be only a fragment of its pathway.
The model names genes by KEGG entries, such as fhw:RN87_06640. These are probably homologs, not this organism's own genes.

- 5-Formiminotetrahydrofolate + L-Glutamate <-> N-Formimino-L-glutamate + Tetrahydrofolate in the cytosol. 5-Formiminotetrahydrofolate:L-glutamate N-formiminotransferase (EC 2.1.2.5), encoded by fhw:RN87_06640 or acf:AciM339_1462.
- 4-Imidazolone-5-propanoate <-> Urocanate + H2O in the cytosol. 4,5-Dihydro-4-oxo-5-imidazolepropanoate hydro-lyase (EC 4.2.1.49), encoded by fhw:RN87_07220.
- H2O + 4-Imidazolone-5-propanoate -> N-Formimino-L-glutamate in the cytosol. 4-imidazolone-5-propanoate amidohydrolase (EC 3.5.2.7), encoded by fhw:RN87_06635.
- Formamide + L-Glutamate -> N-Formimino-L-glutamate + H2O in the cytosol. N-Formimino-L-glutamate formiminohydrolase (EC 3.5.3.8), encoded by fhw:RN87_06105.
- L-histidinol-phosphate + H2O -> L-Histidinol + Phosphate in the cytosol. HISTIDPHOS-RXN (EC 3.1.3.15), encoded by fhw:RN87_05210.
- L-Histidine -> Urocanate + NH3 in the cytosol. L-Histidine Ammonia-Lyase (Urocanate-Forming) (EC 4.3.1.3), encoded by fhw:RN87_07215.
- Imidazole acetaldehyde + H2O + NAD <-> 4-Imidazoleacetate + NADH + 2 H+ in the cytosol. Imidazole acetaldehyde:NAD+ oxidoreductase (EC 1.2.1.3), encoded by fhw:RN87_05310.

Genes: fhw:RN87_06640, acf:AciM339_1462, fhw:RN87_07220, fhw:RN87_06635, fhw:RN87_06105, fhw:RN87_05210, fhw:RN87_07215, fhw:RN87_05310